One subsystem of AAA027L17 (celawson87/reverseEcology), a genome-scale metabolic model of an organism or community that the file does not name: 5 reactions and 5 genes.
The model file names no subsystems; reactions are grouped by the subsystem or pathway that their identifiers have in BiGG, VMH, KEGG or MetaCyc, so a group may be only a fragment of its pathway.

1. CoA:apo-[acyl-carrier-protein] pantetheinephosphotransferase, EC 2.7.8.-, 2.7.8.7
   CoA + apo-ACP <=> Adenosine 3-5-bisphosphate + ACP  (cytosol)
   Genes: AAA027L17_CDS_1238

2. 2,3-Dihydroxy-3-methylbutanoate:NADP+ oxidoreductase (isomerizing), EC 1.1.1.86
   NADPH + H+ + ALCTT <=> NADP + 2,3-Dihydroxy-isovalerate  (cytosol)
   Genes: AAA027L17_CDS_1333 or AAA027L17_CDS_246

3. 2,3-Dihydroxy-3-methylbutanoate hydro-lyase, EC 4.2.1.9
   2,3-Dihydroxy-isovalerate => H2O + 3-Methyl-2-oxobutanoate  (cytosol)
   Genes: AAA027L17_CDS_1876

4. 5,10-Methylenetetrahydrofolate:3-methyl-2-oxobutanoate, EC 2.1.2.11
   H2O + 3-Methyl-2-oxobutanoate + 5-10-Methylenetetrahydrofolate <=> Tetrahydrofolate + 2-Dehydropantoate  (cytosol)
   Genes: AAA027L17_CDS_1822

5. Pantoate NADP 2 oxidoreductase, EC 1.1.1.169
   NADP + Pantoate <=> NADPH + H+ + 2-Dehydropantoate  (cytosol)
   Genes: AAA027L17_CDS_1333 or AAA027L17_CDS_246

Genes: AAA027L17_CDS_1876, AAA027L17_CDS_1238, AAA027L17_CDS_1333, AAA027L17_CDS_246, AAA027L17_CDS_1822

Subsystem: Pantothenate and CoA biosynthesis